One subsystem of 1261062.4 (emmamglass/bacterialvaginosis_interactions), a genome-scale metabolic model of Gardnerella pickettii JCP8017A: 14 reactions and 19 genes.
The model file names no subsystems; reactions are grouped by the subsystem or pathway that their identifiers have in BiGG, VMH, KEGG or MetaCyc, so a group may be only a fragment of its pathway.
Identifiers like acac:EYQ97_09265 are KEGG genes, often of other species, which seem to stand in for this genome's matching genes.

1. Ribokinase, EC 2.7.1.15
   D-Ribose + ATP <-> ADP + ribose-5-phosphate + H+  (cytosol)
   Genes: acac:EYQ97_09265 or gvh:HMPREF9231_0377 or hbo:Hbor_09670

2. 5-phosphoribose isomerase, EC 5.3.1.6
   ribose-5-phosphate <-> D-Ribulose5-phosphate  (cytosol)
   Genes: gvh:HMPREF9231_1170

3. Phosphogluconate Dehydrogenase (Decarboxylating), EC 1.1.1.351, 1.1.1.44
   NADP + 6-Phospho-D-gluconate <-> NADPH + D-Ribulose5-phosphate + CO2  (cytosol)
   Genes: gvg:HMPREF0421_21329 or gvg:HMPREF0421_20299 or snu:SPNA45_01674

4. Erythrose-4-Phosphate Epimerase, EC 5.1.3.1
   D-Ribulose5-phosphate <-> D-Xylulose5-phosphate  (cytosol)
   Genes: gvh:HMPREF9231_0758

5. D-Xylulose 5-Phosphate D-Glyceraldehyde-3-Phosphate-Lyase (Adding Phosphate; Acetyl-Phosphate-Forming), EC 4.1.2.22, 4.1.2.9
   D-Xylulose5-phosphate + Phosphate -> H2O + Glyceraldehyde3-phosphate + Acetylphosphate  (cytosol)
   Genes: gvg:HMPREF0421_20576

6. Transaldolase, EC 2.2.1.2
   Glyceraldehyde3-phosphate + Sedoheptulose7-phosphate <-> D-Erythrose4-phosphate + D-fructose-6-phosphate  (cytosol)
   Genes: gvg:HMPREF0421_20790

7. D-Fructose 6-phosphate:D-glyceraldehyde-3-phosphate glycolaldehyde transferase, EC 2.2.1.1
   D-Xylulose5-phosphate + D-Erythrose4-phosphate <-> Glyceraldehyde3-phosphate + 6-O-phosphonato-beta-D-fructofuranose  (cytosol)
   Genes: gva:HMPREF0424_0902 or apv:Apar_0129

8. Transketolase, EC 2.2.1.1
   D-Xylulose5-phosphate + alpha-D-Ribose 5-phosphate <-> Glyceraldehyde3-phosphate + Sedoheptulose7-phosphate  (cytosol)
   Genes: gva:HMPREF0424_0902 or apv:Apar_0129

9. 5-phosphoribose pyrophosphorylase, EC 2.7.6.1
   ATP + ribose-5-phosphate <-> AMP + H+ + PRPP  (cytosol)
   Genes: gvh:HMPREF9231_0708 or gvg:HMPREF0421_21160

10. Deoxyribokinase, EC 2.7.1.15
   deoxyribose-5-phosphate + ADP + H+ <-> Thyminose + ATP  (cytosol)
   Genes: acac:EYQ97_09265 or gvh:HMPREF9231_0377 or hbo:Hbor_09670

11. Phosphoglucomutase, EC 5.4.2.2, 5.4.2.7
   Ribose 1-phosphate <-> alpha-D-Ribose 5-phosphate  (cytosol)
   Genes: gva:HMPREF0424_0298 or stur:STURON_00823

12. Gluconokinase, EC 2.7.1.12
   GLCN + ATP <-> ADP + H+ + 6-Phospho-D-gluconate  (cytosol)
   Genes: gvg:HMPREF0421_20297

13. 6-Phosphogluconolactonase, EC 3.1.1.31
   6-phospho-D-glucono-1-5-lactone + H2O <-> H+ + 6-Phospho-D-gluconate  (cytosol)
   Genes: gvg:HMPREF0421_21328

14. 6-phosphoglucose dehydrogenase, EC 1.1.1.49
   NADP + beta-D-Glucose 6-phosphate <-> NADPH + H+ + 6-phospho-D-glucono-1-5-lactone  (cytosol)
   Genes: gvg:HMPREF0421_21326

Subsystem: Pentose phosphate pathway